Path2Models BMID000000141798: Isoquinoline alkaloid biosynthesis
Organism: Colwellia psychrerythraea (strain 34H / ATCC BAA-681)
2 reactions and 3 genes.
The model assigns no subsystems; reactions are grouped by the KEGG pathway of their KEGG reaction, so a group may be only a fragment of its pathway. Arrows are two-way because the pipeline did not curate directions.

- 2-oxoglutarate + L-tyrosine zwitterion <-> 3-(4-hydroxyphenyl)pyruvate + L-glutamate in the intracellular. L-tyrosine:2-oxoglutarate aminotransferase (EC 2.6.1.1, 2.6.1.5, 2.6.1.57, 2.6.1.9), encoded by CPS_3390 or CPS_4970 or CPS_3891.
- H(+) + H2O + dioxygen + L-tyrosine zwitterion <-> H(+) + NH4(+) + 3-(4-hydroxyphenyl)pyruvate + hydrogen peroxide in the intracellular. L-Tyrosine:oxygen oxidoreductase (deaminating) (EC 1.4.3.2), encoded by CPS_3390 or CPS_3891 or CPS_4970.